Genome-scale model of Yarrowia lipolytica W29 (yhong075-sketch/iyali26_gem): Amino acid metabolism
Organism: Yarrowia lipolytica
5 reactions.

- 2-oxoglutarate + 5-aminopentanoate <-> L-glutamate + 5-Oxopentanoate in the cytoplasm. 5-aminopentanoate:2-oxoglutarate aminotransferase (EC 2.6.1.48), no gene assigned.
- H2O + Gly-Asp -> L-aspartate + L-glycine in the vacuole. cytosol nonspecific dipeptidase, no gene assigned.
- H2O + Ala-Gly -> L-glycine + L-alanine in the vacuole. cytosol nonspecific dipeptidase, no gene assigned.
- H+_p+1 [cytoplasm] + Gly-Pro [cytoplasm] <-> H+_p+1 [vacuole] + Gly-Pro [vacuole]. Gly-Pro transport via proton antiport, no gene assigned.
- H2O + Gly-Pro -> L-glycine + L-proline in the vacuole. cytosol nonspecific dipeptidase, no gene assigned.